Murein Biosynthesis in an organism or community that the file does not name
Subsystem of JX_bin_19_pep (JianfengLiu1/Biohydrogen_GEMs_iMeta), a genome-scale metabolic model of an organism or community that the file does not name. It holds 6 reactions and 4 genes.
The model file names no subsystems; reactions are grouped by the subsystem or pathway that their identifiers have in BiGG, VMH, KEGG or MetaCyc, so a group may be only a fragment of its pathway.

reaction | equation | compartment | EC | gene rule | PMID
MPTG: Murein polymerizing transglycosylase | 2 Undecaprenyl-diphospho-N-acetylmuramoyl-(N-acetylglucosamine)-L-ala-D-glu-meso-2,6-diaminopimeloyl-D-ala-D-ala [cytosol] → 2 H+ [cytosol] + Two linked disacharide pentapeptide murein units (uncrosslinked, middle of chain) [periplasm] + 2 Undecaprenyl diphosphate [cytosol] | several | - | JX_bin_19_GM000882 or JX_bin_19_GM000885 or JX_bin_19_GM000990 | -
MDDCP3pp: Murein D,D-carboxypeptidase (murein5p5p) (periplasm) | H2O + Two linked disacharide pentapeptide murein units (uncrosslinked, middle of chain) → D-Alanine + Two linked disacharide pentapeptide and tetrapeptide murein units (uncrosslinked, middle of chain) | periplasm | 3.4.16.4 | JX_bin_19_GM000714 | -
MDDCP4pp: Murein D,D-carboxypeptidase (murein5p4p) (periplasm) | H2O + Two linked disacharide pentapeptide and tetrapeptide murein units (uncrosslinked, middle of chain) → D-Alanine + Two linked disacharide tetrapeptide murein units (uncrosslinked, middle of chain) | periplasm | 3.4.16.4 | JX_bin_19_GM000714 | -
MPTG2: Murein polymerizing transglycosylase 2 (three linked units) | Two linked disacharide pentapeptide murein units (uncrosslinked, middle of chain) [periplasm] + Undecaprenyl-diphospho-N-acetylmuramoyl-(N-acetylglucosamine)-L-ala-D-glu-meso-2,6-diaminopimeloyl-D-ala-D-ala [cytosol] → H+ [cytosol] + Three linked disacharide pentapeptide murein units (uncrosslinked, middle of chain) [periplasm] + Undecaprenyl diphosphate [cytosol] | several | - | JX_bin_19_GM000882 | -
MCTP2App: Murein crosslinking transpeptidase 1A:(A2pm->D-ala) (periplasm) | Three linked disacharide pentapeptide murein units (uncrosslinked, middle of chain) → 2 D-Alanine + Three disacharide linked murein units (pentapeptide crosslinked tetrapeptide (A2pm->D-ala) tetrapeptide corsslinked tetrapeptide (A2pm->D-ala)) (middle of chain) | periplasm | - | - | -
MDDCP2pp: Murein D,D-carboxypeptidase (murein5px4px4p) (periplasm) | H2O + Three disacharide linked murein units (pentapeptide crosslinked tetrapeptide (A2pm->D-ala) tetrapeptide corsslinked tetrapeptide (A2pm->D-ala)) (middle of chain) → D-Alanine + Three disacharide linked murein units (tetrapeptide crosslinked tetrapeptide (A2pm->D-ala) & tetrapeptide corsslinked tetrapeptide (A2pm->D-ala)) (middle of chain) | periplasm | 3.4.16.4 | JX_bin_19_GM000714 | -

Genes: JX_bin_19_GM000714, JX_bin_19_GM000882, JX_bin_19_GM000885, JX_bin_19_GM000990